One subsystem of CG (cumbof/muODE), a genome-scale metabolic model of an organism or community that the file does not name: 7 reactions and 6 genes.

1. deoxycholoyl-CoA hydrolase, EC 2.8.3.25
   H2O + Deoxycholoyl-CoA → 2 H+ + CoA + Deoxycholate  (cytosol)
   Genes: CP102272_1_3708

2. BAI3OXO-OXRED-RXN, EC 1.3.1.115
   NAD + 3-dehydrocholoyl-CoA → H+ + NADH + 3-dehydro-delta4-choloyl-CoA  (cytosol)
   Genes: CP102272_1_1033 or CP102272_1_1572 or CP102272_1_3274 or CP102272_1_3639

3. 3-oxocholoyl-CoA 4-desaturase, EC 1.3.1.115
   NAD + 3-dehydrochenodeoxycholoyl-CoA ⇌ H+ + NADH + 7alpha-hydroxy-3-oxochol-4-en-24-oyl-CoA  (cytosol)
   Genes: CP102272_1_1033 or CP102272_1_1572 or CP102272_1_3274 or CP102272_1_3639

4. rxn43871_c0, EC 1.3.1.114
   H+ + NADH + 12-alpha-hydroxy-3 oxochol-4-enoate → NAD + (5beta,12alpha)-12-hydroxy-3-oxocholan-24-oate  (cytosol)
   Genes: CP102272_1_2838

5. bile acid CoA-transferase, EC 2.8.3.25
   H+ + 12alpha-hydroxy-3-oxochol-4,6-dien-24-oyl-CoA + Cholate → 12alpha-Hydroxy-3-oxochola-4,6-dienoate + Choloyl-CoA  (cytosol)
   Genes: CP102272_1_3708

6. bile acid CoA-transferase, EC 2.8.3.25
   H+ + 3-oxo-delta4,6-7-deoxy-chenodeoxycholoyl-CoA + Chenodiol → 3-oxochol-4,6-dienoate-c0 + Chenodeoxycholoyl-CoA  (cytosol)
   Genes: CP102272_1_3708

7. 3-dehydro-bile acid Δ4,6-reductase, EC 1.3.1.114
   H+ + NADH + 3-oxochol-4-en-24-oate-c0 → NAD + 3-Oxo-5beta-cholanate  (cytosol)
   Genes: CP102272_1_2838

Genes: CP102272_1_3708, CP102272_1_1033, CP102272_1_1572, CP102272_1_3274, CP102272_1_3639, CP102272_1_2838

Subsystem: bile acid 7alpha-dehydroxylation